AGORA2 Haemophilus influenzae PittGG: Pyrimidine synthesis
Organism: Haemophilus influenzae PittGG
20 reactions and 14 genes.
Reactions are grouped by the subsystem they have in other AGORA2 strains.

reaction | equation | compartment | EC | gene rule | PMID
CTP Synthase (Glutamine) | ATP + L-glutamine + H2O + UTP → ADP + CTP + L-glutamate + 2 H+ + phosphate | cytoplasm | 6.3.4.2 | Haemophilus_influenzae_PittGG__.RAST.CDS.1809 | -
dihydoorotic acid dehydrogenase (quinone8) | (S)-dihydroorotate + Ubiquinone-8 → Orotate + Ubiquinol-8 | cytoplasm | 1.3.5.2 | Haemophilus_influenzae_PittGG__.RAST.CDS.154 | -
Orotidine-5-phosphate pyrophosphate phosphoribosyltransferase | Orotate + 5-Phospho-alpha-D-ribose 1-diphosphate → Orotidine 5-phosphate + Diphosphate | cytoplasm | 2.4.2.10 | Haemophilus_influenzae_PittGG__.RAST.CDS.832 | -
Orotidine-5-Phosphate Decarboxylase | H+ + Orotidine 5-phosphate → CO2 + UMP | cytoplasm | 4.1.1.23 | Haemophilus_influenzae_PittGG__.RAST.CDS.378 | -
dihydroorotic acid (menaquinone-8) | (S)-dihydroorotate + Menaquinone 8 → Menaquinol 8 + Orotate | cytoplasm | 1.3.5.2 | Haemophilus_influenzae_PittGG__.RAST.CDS.154 | -
Uridine Kinase (ATP:Uridine) | ATP + Uridine → ADP + H+ + UMP | cytoplasm | 2.7.1.213, 2.7.1.48 | Haemophilus_influenzae_PittGG__.RAST.CDS.646 | -
cytidine kinase (dCTP:Cytidine) | Cytidine + dCTP → CMP + dCDP + H+ | cytoplasm | 2.7.1.48 | Haemophilus_influenzae_PittGG__.RAST.CDS.646 | -
cytidine kinase (dUTP:Cytidine) | Cytidine + dUTP → CMP + dUDP + H+ | cytoplasm | 2.7.1.48 | Haemophilus_influenzae_PittGG__.RAST.CDS.646 | -
cytidine kinase (dATP:Cytidine) | Cytidine + dATP → CMP + dADP + H+ | cytoplasm | 2.7.1.48 | Haemophilus_influenzae_PittGG__.RAST.CDS.646 | -
cytidine kinase (dGTP:Cytidine) | Cytidine + dGTP → CMP + dGDP + H+ | cytoplasm | 2.7.1.48 | Haemophilus_influenzae_PittGG__.RAST.CDS.646 | -
cytidine kinase (dTTP:Cytidine) | Cytidine + dTTP → CMP + dTDP + H+ | cytoplasm | 2.7.1.48 | Haemophilus_influenzae_PittGG__.RAST.CDS.646 | -
uridine kinase (GTP:Uridine) | GTP + Uridine → GDP + H+ + UMP | cytoplasm | 2.7.1.48 | Haemophilus_influenzae_PittGG__.RAST.CDS.646 | -
uridine kinase (ITP:Uridine) | ITP(3-) + Uridine → H+ + IDP(3-) + UMP | cytoplasm | 2.7.1.48 | Haemophilus_influenzae_PittGG__.RAST.CDS.646 | -
uridine kinase (UTP:Uridine) | Uridine + UTP → H+ + UDP + UMP | cytoplasm | 2.7.1.48 | Haemophilus_influenzae_PittGG__.RAST.CDS.646 | -
uridine kinase (dCTP:Uridine) | dCTP + Uridine → dCDP + H+ + UMP | cytoplasm | 2.7.1.48 | Haemophilus_influenzae_PittGG__.RAST.CDS.646 | -
uridine kinase (dUTP:Uridine) | dUTP + Uridine → dUDP + H+ + UMP | cytoplasm | 2.7.1.48 | Haemophilus_influenzae_PittGG__.RAST.CDS.646 | -
uridine kinase (dATP:Uridine) | dATP + Uridine → dADP + H+ + UMP | cytoplasm | 2.7.1.48 | Haemophilus_influenzae_PittGG__.RAST.CDS.646 | -
uridine kinase (dGTP:Uridine) | dGTP + Uridine → dGDP + H+ + UMP | cytoplasm | 2.7.1.48 | Haemophilus_influenzae_PittGG__.RAST.CDS.646 | -
uridine kinase (dTTP:Uridine) | dTTP + Uridine → dTDP + H+ + UMP | cytoplasm | 2.7.1.48 | Haemophilus_influenzae_PittGG__.RAST.CDS.646 | -
yUMP synthetase | alpha-D-Ribose 5-phosphate + uracil ⇌ H2O + Pseudouridine 5-phosphate | cytoplasm | 4.2.1.70 | (Haemophilus_influenzae_PittGG__.RAST.CDS.1977 and Haemophilus_influenzae_PittGG__.RAST.CDS.300) or (Haemophilus_influenzae_PittGG__.RAST.CDS.1054 and Haemophilus_influenzae_PittGG__.RAST.CDS.1948 and Haemophilus_influenzae_PittGG__.RAST.CDS.360 and (Haemophilus_influenzae_PittGG__.RAST.CDS.693 or Haemophilus_influenzae_PittGG__.RAST.CDS.543) and Haemophilus_influenzae_PittGG__.RAST.CDS.1417 and Haemophilus_influenzae_PittGG__.RAST.CDS.1362) | -

Genes: Haemophilus_influenzae_PittGG__.RAST.CDS.1809, Haemophilus_influenzae_PittGG__.RAST.CDS.154, Haemophilus_influenzae_PittGG__.RAST.CDS.378, Haemophilus_influenzae_PittGG__.RAST.CDS.832, Haemophilus_influenzae_PittGG__.RAST.CDS.646, Haemophilus_influenzae_PittGG__.RAST.CDS.1977, Haemophilus_influenzae_PittGG__.RAST.CDS.300, Haemophilus_influenzae_PittGG__.RAST.CDS.1054, Haemophilus_influenzae_PittGG__.RAST.CDS.1948, Haemophilus_influenzae_PittGG__.RAST.CDS.360, Haemophilus_influenzae_PittGG__.RAST.CDS.693, Haemophilus_influenzae_PittGG__.RAST.CDS.543, Haemophilus_influenzae_PittGG__.RAST.CDS.1417, Haemophilus_influenzae_PittGG__.RAST.CDS.1362